Cardiolipin Biosynthesis CL(18:2(9Z,12Z)/20:4(5Z,8Z,11Z,14Z)/16:1(9Z)/16:0) (PW341240)

Organism: Mus musculus
Category: Metabolic
Propagated by homology from PW251683

Description:
Cardiolipin (CL) is an important component of the inner mitochondrial membrane where it constitutes about 20% of the total lipid composition. It is essential for the optimal function of numerous enzymes that are involved in mitochondrial energy metabolism (Wikipedia). Cardiolipin biosynthesis occurs mainly in the mitochondria, but there also exists an alternative synthesis route for CDP-diacylglycerol that takes place in the endoplasmic reticulum. This second route may supplement this pathway. All membrane-localized enzymes are coloured dark green in the image. First, dihydroxyacetone phosphate (or glycerone phosphate) from glycolysis is used by the cytosolic enzyme glycerol-3-phosphate dehydrogenase [NAD(+)] to synthesize sn-glycerol 3-phosphate. Second, the mitochondrial outer membrane enzyme glycerol-3-phosphate acyltransferase esterifies an acyl-group to the sn-1 position of sn-glycerol 3-phosphate to form 1-acyl-sn-glycerol 3-phosphate (lysophosphatidic acid or LPA). Third, the enzyme 1-acyl-sn-glycerol-3-phosphate acyltransferase converts LPA into phosphatidic acid (PA or 1,2-diacyl-sn-glycerol 3-phosphate) by esterifying an acyl-group to the sn-2 position of the glycerol backbone. PA is then transferred to the inner mitochondrial membrane to continue cardiolipin synthesis. Fourth, magnesium-dependent phosphatidate cytidylyltransferase catalyzes the conversion of PA into CDP-diacylglycerol. Fifth, CDP-diacylglycerol--glycerol-3-phosphate 3-phosphatidyltransferase synthesizes phosphatidylglycerophosphate (PGP). Sixth, phosphatidylglycerophosphatase and protein-tyrosine phosphatase dephosphorylates PGP to form phosphatidylglycerol (PG). Last, cardiolipin synthase catalyzes the synthesis of cardiolipin by transferring a phosphatidyl group from a second CDP-diacylglycerol to PG. It requires a divalent metal cation cofactor.

Reactions among these elements:
1. Dihydroxyacetone phosphate + NADH => Glycerol 3-phosphate + NAD; catalyst: Glycerol-3-phosphate dehydrogenase [NAD(+)], cytoplasmic (Gpd1)
2. Linoleoyl-CoA + Glycerol 3-phosphate => Coenzyme A + LysoPA(18:2(9Z,12Z)/0:0); catalyst: Glycerol-3-phosphate acyltransferase (Gpam), glycerol-3-phosphate acyltransferase
3. LysoPA(18:2(9Z,12Z)/0:0) + Arachidonyl-CoA => PA(18:2(9Z,12Z)/20:4(5Z,8Z,11Z,14Z)) + Coenzyme A; catalyst: 1-Acyl-sn-glycerol-3-phosphate acyltransferase epsilon (Agpat5)
4. Cytidine triphosphate + PA(18:2(9Z,12Z)/20:4(5Z,8Z,11Z,14Z)) => Pyrophosphate + CDP-DG(18:2(9Z,12Z)/20:4(5Z,8Z,11Z,14Z)); catalyst: Phosphatidate cytidylyltransferase 2 (Cds2)
5. CDP-DG(18:2(9Z,12Z)/20:4(5Z,8Z,11Z,14Z)) + Glycerol 3-phosphate => PGP(18:2(9Z,12Z)/20:4(5Z,8Z,11Z,14Z)) + Cytidine monophosphate; catalyst: CDP-diacylglycerol--glycerol-3-phosphate 3-phosphatidyltransferase, mitochondrial (Pgs1)

Proteins:
Glycerol-3-phosphate dehydrogenase [NAD(+)], cytoplasmic (Gpd1, P13707); Glycerol-3-phosphate dehydrogenase [NAD(+)], cytoplasmic (Gpd1, Q5DTS5); 1-Acyl-sn-glycerol-3-phosphate acyltransferase epsilon (Agpat5, Q9D1E8); 1-acyl-sn-glycerol-3-phosphate acyltransferase epsilon (Agpat5, Q8CGN6); Phosphatidate cytidylyltransferase 2 (Cds2, Q99L43); Phosphatidate cytidylyltransferase 2 (Cds2, Q6NSU1); CDP-diacylglycerol--glycerol-3-phosphate 3-phosphatidyltransferase, mitochondrial (Pgs1, Q8BHF7); CDP-diacylglycerol--glycerol-3-phosphate 3-phosphatidyltransferase, mitochondrial (Pgs1, Q8R4R7); Phosphatidylglycerophosphatase and protein-tyrosine phosphatase 1 (Ptpmt1, Q66GT5); Phosphatidylglycerophosphatase and protein-tyrosine phosphatase 1 (Ptpmt1, Q9D622); Glycerol-3-phosphate acyltransferase; Cardiolipin synthase

Genes in the diagram:
Gpam, Crls1

Metabolites:
Arachidonyl-CoA; CDP-DG(16:1(9Z)/16:0); CDP-DG(18:2(9Z,12Z)/20:4(5Z,8Z,11Z,14Z)); Coenzyme A; Cytidine monophosphate; Cytidine triphosphate; Dihydroxyacetone phosphate; Glycerol 3-phosphate; Hydrogen Ion; Linoleoyl-CoA; LysoPA(18:2(9Z,12Z)/0:0); NAD; NADH; PA(18:2(9Z,12Z)/20:4(5Z,8Z,11Z,14Z)); PG(16:0/16:0); PGP(18:2(9Z,12Z)/20:4(5Z,8Z,11Z,14Z)); Phosphate; Pyrophosphate; Water